Insect hormone biosynthesis in Bacillus cereus (strain AH820)
Subsystem of Path2Models BMID000000140499, a genome-scale metabolic model of Bacillus cereus (strain AH820). It holds 1 reaction.
The model assigns no subsystems; reactions are grouped by the KEGG pathway of their KEGG reaction, so a group may be only a fragment of its pathway. Arrows are two-way because the pipeline did not curate directions.

reaction | equation | compartment | EC | gene rule | PMID
MNXR7098_i: 2-trans,6-trans-farnesol:NADP+ 1-oxidoreductase | H(+) + (2E,6E)-farnesal + NADPH <=> (2E,6E)-farnesol + NADP(+) | intracellular | 1.1.1.216 | - | -